Genome-scale model of Yarrowia lipolytica W29 (yhong075-sketch/iyali26_gem): Dicarboxylic acid biosynthesis (C10DCA)
Organism: Yarrowia lipolytica
3 reactions and 7 genes.

reaction | equation | compartment | EC | gene rule | PMID
Aldehyde dehydrogenase (hydroxy-decanoate) | H2O + NAD + omega-oxo-decanoate -> H+_p+1 + NADH + Decanedioate | cytoplasm | - | COBRAProtein948 [YALI1B02194g] and COBRAProtein949 [YALI1E18480g] and COBRAProtein947 [YALI1A18062g] and COBRAProtein950 [YALI1F31215g] | -
decanoate hydroxylase | H+_p+1 + NADPH + oxygen + decanoate -> H2O + NADP(+)_C21H28N7O17P3 + omega-hydroxy-decanoate | cytoplasm | - | COBRAProtein940 [YALI1E30815g] and COBRAProtein263 [YALI1D05474g] | -
Fatty alcohol oxidase (decanoate) | oxygen + omega-hydroxy-decanoate -> hydrogen peroxide + omega-oxo-decanoate | cytoplasm | - | COBRAProtein946 [YALI1B18572g] | -

Genes: COBRAProtein948, COBRAProtein949, COBRAProtein947, COBRAProtein950, COBRAProtein940, COBRAProtein263, COBRAProtein946